One subsystem of CAG-269_sp904384245 (ParkinsonLab/Chicken_microbiome), a genome-scale metabolic model of an organism or community that the file does not name: 40 reactions and 8 genes.

- H+ + NADH + But-2-enoyl-[acyl-carrier protein] -> NAD + Butyryl-ACP in the cytosol. Butyryl-[acyl-carrier protein]:malonyl-CoA C-acyltransferase(decarboxylating, oxoacyl- and enoyl-reducing) (EC 1.3.1.9), encoded by k141_244_6061_6792 or k141_342_10596_9121 or k141_147_5747_4971.
- H+ + Butyryl-ACP + Malonyl-acyl-carrierprotein- -> CO2 + 3-Oxohexanoyl-[acp] + ACP in the cytosol. butyryl-[acyl-carrier protein]:malonyl-[acyl-carrier-protein] C-acyltransferase (decarboxylating) (EC 2.3.1.179, 2.3.1.41), encoded by k141_244_6061_6792 or k141_342_10596_9121 or k141_244_6920_8146 or k141_244_4059_4934.
- NADP + D-3-Hydroxyhexanoyl-[acp] <-> H+ + NADPH + 3-Oxohexanoyl-[acp] in the cytosol. (3R)-3-Hydroxyhexanoyl-[acyl-carrier-protein]:NADP+ oxidoreductase (EC 2.3.1.85, 2.3.1.86), encoded by k141_244_6061_6792 or k141_342_10596_9121.
- Acetyl-CoA + ACP <-> CoA + Acetyl-ACP in the cytosol. acetyl-CoA:[acyl-carrier-protein] S-acetyltransferase (EC 2.3.1.85, 2.3.1.86), encoded by k141_244_6061_6792 or k141_342_10596_9121 or k141_244_4059_4934.
- H+ + Malonyl-acyl-carrierprotein- + Acetyl-ACP -> CO2 + Acetoacetyl-ACP + ACP in the cytosol. Acyl-[acyl-carrier-protein]:malonyl-[acyl-carrier-protein] C-acyltransferase (decarboxylating) (EC 2.3.1.179, 2.3.1.41), encoded by k141_244_6061_6792 or k141_342_10596_9121 or k141_244_6920_8146 or k141_244_4059_4934.
- NADP + (R)-3-Hydroxybutanoyl-[acyl-carrier protein] <-> H+ + NADPH + Acetoacetyl-ACP in the cytosol. (3R)-3-Hydroxybutanoyl-[acyl-carrier protein]:NADP+ oxidoreductase (EC 2.3.1.85, 2.3.1.86), encoded by k141_244_6061_6792 or k141_342_10596_9121.
- Malonyl-CoA + ACP -> CoA + Malonyl-acyl-carrierprotein- in the cytosol. Malonyl-CoA:[acyl-carrier-protein] S-malonyltransferase (EC 2.3.1.39), encoded by k141_244_6061_6792 or k141_342_10596_9121 or k141_244_5035_5940.
- H+ + Octanoyl-ACP + Malonyl-acyl-carrierprotein- -> CO2 + 3-oxodecanoyl-acp + ACP in the cytosol. Octanoyl-[acyl-carrier protein]:malonyl-[acyl-carrier-protein] C-acyltransferase (decarboxylating) (EC 2.3.1.179, 2.3.1.41), encoded by k141_244_6061_6792 or k141_342_10596_9121 or k141_244_6920_8146 or k141_244_4059_4934.
- H+ + NADPH + 3-oxodecanoyl-acp -> NADP + (R)-3-Hydroxydecanoyl-[acyl-carrier protein] in the cytosol. (3R)-3-Hydroxydecanoyl-[acyl-carrier-protein]:NADP+ oxidoreductase (EC 2.3.1.85, 2.3.1.86), encoded by k141_244_6061_6792 or k141_342_10596_9121.
- (R)-3-Hydroxydecanoyl-[acyl-carrier protein] <-> H2O + (2E)-Decenoyl-[acp] in the cytosol. (3R)-3-Hydroxybutanoyl-[acyl-carrier-protein] hydro-lyase (EC 2.3.1.85, 2.3.1.86), encoded by k141_244_6061_6792 or k141_342_10596_9121.
- H+ + NADH + (2E)-Decenoyl-[acp] -> NAD + Decanoyl-ACP in the cytosol. Decanoyl-[acyl-carrier protein]:malonyl-CoA C-acyltransferase(decarboxylating, oxoacyl- and enoyl-reducing) (EC 1.3.1.9), encoded by k141_244_6061_6792 or k141_342_10596_9121 or k141_147_5747_4971.
- H+ + Decanoyl-ACP + Malonyl-acyl-carrierprotein- -> CO2 + 3-oxododecanoyl-acp + ACP in the cytosol. Decanoyl-[acyl-carrier protein]:malonyl-[acyl-carrier-protein] C-acyltransferase (decarboxylating) (EC 2.3.1.179, 2.3.1.41), encoded by k141_244_6061_6792 or k141_342_10596_9121 or k141_244_6920_8146 or k141_244_4059_4934.
- NADP + D-3-Hydroxydodecanoyl-[acp] <-> H+ + NADPH + 3-oxododecanoyl-acp in the cytosol. (3R)-3-Hydroxydodecanoyl-[acyl-carrier-protein]:NADP+ oxidoreductase (EC 2.3.1.85, 2.3.1.86), encoded by k141_244_6061_6792 or k141_342_10596_9121.
- H2O + Decanoyl-ACP -> H+ + ACP + Decanoate in the cytosol. fatty-acyl-ACP hydrolase (EC 3.1.2.14), no gene assigned.
- H+ + NADPH + (2E)-Decenoyl-[acp] -> NADP + Decanoyl-ACP in the cytosol. Decanoyl-[acyl-carrier protein]:malonyl-CoA C-acyltransferase(decarboxylating, oxoacyl- and enoyl-reducing and thioester-hydrolysing) (EC 1.3.1.39, 1.3.1.10), encoded by k141_244_6061_6792 or k141_147_5744_4989.
- H+ + Myristoyl-ACP + Malonyl-acyl-carrierprotein- -> CO2 + 3-oxohexadecanoyl-acp + ACP in the cytosol. Tetradecanoyl-[acyl-carrier protein]:malonyl-[acyl-carrier-protein] C-acyltransferase (decarboxylating) (EC 2.3.1.179, 2.3.1.41), encoded by k141_244_6061_6792 or k141_342_10596_9121 or k141_244_6920_8146 or k141_244_4059_4934.
- NADP + R-3-hydroxypalmitoyl-acyl-carrierprotein- <-> H+ + NADPH + 3-oxohexadecanoyl-acp in the cytosol. (3R)-3-Hydroxypalmitoyl-[acyl-carrier-protein]:NADP+ oxidoreductase (EC 2.3.1.85, 2.3.1.86), encoded by k141_244_6061_6792 or k141_342_10596_9121.
- H+ + Dodecanoyl-ACP + Malonyl-acyl-carrierprotein- -> CO2 + 3-oxotetradecanoyl-acp + ACP in the cytosol. dodecanoyl-[acyl-carrier-protein]:malonyl-[acyl-carrier-protein] C-acyltransferase (decarboxylating) (EC 2.3.1.179, 2.3.1.41), encoded by k141_244_6061_6792 or k141_342_10596_9121 or k141_244_6920_8146 or k141_244_4059_4934.
- NADP + HMA <-> H+ + NADPH + 3-oxotetradecanoyl-acp in the cytosol. (3R)-3-Hydroxytetradecanoyl-[acyl-carrier-protein]:NADP+ oxidoreductase (EC 2.3.1.85, 2.3.1.86), encoded by k141_244_6061_6792 or k141_342_10596_9121.
- H+ + Hexanoyl-ACP + Malonyl-acyl-carrierprotein- -> CO2 + 3-oxooctanoyl-acp + ACP in the cytosol. hexanoyl-[acyl-carrier protein]:malonyl-[acyl-carrier-protein] C-acyltransferase (decarboxylating) (EC 2.3.1.179, 2.3.1.41), encoded by k141_244_6061_6792 or k141_342_10596_9121 or k141_244_6920_8146 or k141_244_4059_4934.
- NADP + (R)-3-Hydroxyoctanoyl-[acyl-carrier protein] <-> H+ + NADPH + 3-oxooctanoyl-acp in the cytosol. (3R)-3-Hydroxyoctanoyl-[acyl-carrier-protein]:NADP+ oxidoreductase (EC 2.3.1.85, 2.3.1.86), encoded by k141_244_6061_6792 or k141_342_10596_9121.
- H+ + NADH + (2E)-Dodecenoyl-[acp] -> NAD + Dodecanoyl-ACP in the cytosol. Dodecanoyl-[acyl-carrier protein]:malonyl-CoA C-acyltransferase(decarboxylating, oxoacyl- and enoyl-reducing) (EC 1.3.1.9), encoded by k141_244_6061_6792 or k141_342_10596_9121 or k141_147_5747_4971.
- H2O + Dodecanoyl-ACP -> H+ + ACP + ddca in the cytosol. Dodecanoyl-[acyl-carrier-protein] hydrolase (EC 3.1.2.21), encoded by k141_215_6390_8156.
- D-3-Hydroxyhexanoyl-[acp] <-> H2O + (2E)-Hexenoyl-[acp] in the cytosol. (3R)-3-Hydroxybutanoyl-[acyl-carrier-protein] hydro-lyase (EC 2.3.1.85, 2.3.1.86), encoded by k141_244_6061_6792 or k141_342_10596_9121.
- H+ + NADH + (2E)-Hexenoyl-[acp] -> NAD + Hexanoyl-ACP in the cytosol. Hexanoyl-[acyl-carrier protein]:malonyl-CoA C-acyltransferase(decarboxylating, oxoacyl- and enoyl-reducing) (EC 1.3.1.9), encoded by k141_244_6061_6792 or k141_342_10596_9121 or k141_147_5747_4971.
- H+ + NADPH + (2E)-Hexenoyl-[acp] -> NADP + Hexanoyl-ACP in the cytosol. Hexanoyl-[acyl-carrier protein]:oxoacyl- and enoyl-reducing and thioester-hydrolysing) (EC 1.3.1.39, 1.3.1.10), encoded by k141_244_6061_6792 or k141_147_5744_4989.
- R-3-hydroxypalmitoyl-acyl-carrierprotein- <-> H2O + (2E)-Hexadecenoyl-[acp] in the cytosol. (3R)-3-Hydroxypalmitoyl-[acyl-carrier-protein] hydro-lyase (EC 2.3.1.85, 2.3.1.86), encoded by k141_244_6061_6792 or k141_342_10596_9121.
- H+ + NADH + (2E)-Hexadecenoyl-[acp] -> NAD + hexadecanoyl-acp in the cytosol. Hexadecanoyl-[acyl-carrier protein]:malonyl-CoA C-acyltransferase(decarboxylating, oxoacyl- and enoyl-reducing) (EC 1.3.1.9), encoded by k141_244_6061_6792 or k141_342_10596_9121 or k141_147_5747_4971.
- H+ + NADPH + (2E)-Hexadecenoyl-[acp] -> NADP + hexadecanoyl-acp in the cytosol. Hexadecanoyl-[acyl-carrier protein:malonyl-CoA C-acyltransferase(decarboxylating, oxoacyl- and enoyl-reducing and thioester-hydrolysing) (EC 1.3.1.39, 1.3.1.10), encoded by k141_244_6061_6792 or k141_147_5744_4989.
- (R)-3-Hydroxyoctanoyl-[acyl-carrier protein] -> H2O + (2E)-Octenoyl-[acp] in the cytosol. (3R)-3-Hydroxybutanoyl-[acyl-carrier-protein] hydro-lyase (EC 2.3.1.85, 2.3.1.86), encoded by k141_244_6061_6792 or k141_342_10596_9121.
- H+ + NADH + (2E)-Octenoyl-[acp] -> NAD + Octanoyl-ACP in the cytosol. Octanoyl-[acyl-carrier protein]:malonyl-CoA C-acyltransferase(decarboxylating, oxoacyl- and enoyl-reducing) (EC 1.3.1.9), encoded by k141_244_6061_6792 or k141_342_10596_9121 or k141_147_5747_4971.
- H2O + Octanoyl-ACP -> H+ + ACP + octanoate in the cytosol. fatty-acyl-ACP hydrolase (EC 3.1.2.14), no gene assigned.
- H+ + NADPH + (2E)-Octenoyl-[acp] -> NADP + Octanoyl-ACP in the cytosol. Octanoyl-[acyl-carrier protein]:malonyl-CoA C-acyltransferase(decarboxylating, oxoacyl- and enoyl-reducing and thioester-hydrolysing) (EC 1.3.1.39, 1.3.1.10), encoded by k141_244_6061_6792 or k141_147_5744_4989.
- HMA <-> H2O + (2E)-Tetradecenoyl-[acp] in the cytosol. (3R)-3-Hydroxypalmitoyl-[acyl-carrier-protein] hydro-lyase (EC 2.3.1.85, 2.3.1.86), encoded by k141_244_6061_6792 or k141_342_10596_9121.
- H+ + NADH + (2E)-Tetradecenoyl-[acp] -> NAD + Myristoyl-ACP in the cytosol. Tetradecanoyl-[acyl-carrier protein]:malonyl-CoA C-acyltransferase(decarboxylating, oxoacyl- and enoyl-reducing) (EC 1.3.1.9), encoded by k141_244_6061_6792 or k141_342_10596_9121 or k141_147_5747_4971.
- H2O + Myristoyl-ACP -> H+ + ACP + Myristic acid in the cytosol. fatty-acyl-ACP hydrolase (EC 3.1.2.14), no gene assigned.
- H+ + NADPH + (2E)-Tetradecenoyl-[acp] -> NADP + Myristoyl-ACP in the cytosol. Tetradecanoyl-[acyl-carrier protein]:malonyl-CoA C-acyltransferase(decarboxylating, oxoacyl- and enoyl-reducing and thioester-hydrolysing) (EC 1.3.1.39, 1.3.1.10), encoded by k141_244_6061_6792 or k141_147_5744_4989.
- H+ + NADPH + (2E)-Dodecenoyl-[acp] -> NADP + Dodecanoyl-ACP in the cytosol. Dodecanoyl-[acyl-carrier protein]: malonyl-CoA C-acyltransferase(decarboxylating, oxoacyl- and enoyl-reducing and thioester-hydrolysing) (EC 1.3.1.39, 1.3.1.10), encoded by k141_244_6061_6792 or k141_147_5744_4989.
- H2O + Octadecanoyl-ACP -> H+ + ACP + ocdca in the cytosol. fatty-acyl-ACP hydrolase (EC 3.1.2.14), no gene assigned.
- H2O + Stearoyl-[acyl-carrier protein] -> H+ + ACP + ocdca in the cytosol. RXN-9548 (EC 3.1.2.14), no gene assigned.

Genes: k141_244_6061_6792, k141_342_10596_9121, k141_147_5747_4971, k141_244_6920_8146, k141_244_4059_4934, k141_147_5744_4989, k141_244_5035_5940, k141_215_6390_8156

Subsystem: palmitate biosynthesis I (type I fatty acid synthase)